One subsystem of AGORA2 Fusobacterium nucleatum subsp animalis 3 1 33, a genome-scale metabolic model of Fusobacterium nucleatum subsp animalis 3 1 33, version 2.01: 9 reactions and 5 genes.

reaction | equation | compartment | EC | gene rule | PMID
acetyl-CoA C-acyltransferase (butanoyl-CoA) (r) | Acetyl-CoA + Butanoyl-CoA <-> 3-Oxohexanoyl-CoA + CoA | cytosol | 2.3.1.16 | 469603.3.peg.867 or 469603.3.peg.867 | -
acetyl-CoA C-acyltransferase (hexanoyl-CoA) (r) | Acetyl-CoA + Hexanoyl-CoA (n-C6:0CoA) <-> 3-Oxooctanoyl-CoA + CoA | cytosol | 2.3.1.16 | 469603.3.peg.867 | -
acetyl-CoA C-acyltransferase (octanoyl-CoA) (r) | Acetyl-CoA + Octanoyl-CoA (n-C8:0CoA) <-> 3-Oxodecanoyl-CoA + CoA | cytosol | 2.3.1.16 | 469603.3.peg.867 | -
acetyl-CoA C-acyltransferase (decanoyl-CoA) (r) | Acetyl-CoA + Decanoyl-CoA (n-C10:0CoA) <-> 3-Oxododecanoyl-CoA + CoA | cytosol | 2.3.1.16 | 469603.3.peg.867 | -
acetyl-CoA C-acyltransferase (dodecanoyl-CoA) (r) | Acetyl-CoA + Dodecanoyl-CoA (n-C12:0CoA) <-> 3-Oxotetradecanoyl-CoA + CoA | cytosol | 2.3.1.16 | 469603.3.peg.867 | -
acetyl-CoA C-acyltransferase (tetradecanoyl-CoA) (r) | Acetyl-CoA + Tetradecanoyl-CoA (n-C14:0CoA) <-> 3-oxopalmitoyl-CoA(4-) + CoA | cytosol | 2.3.1.16 | 469603.3.peg.867 | -
Acetyl Coenzyme A Carboxylase | Acetyl-CoA + ATP + Bicarbonate -> ADP + H+ + Malonyl-CoA + phosphate | cytosol | 6.4.1.2 | 469603.3.peg.2034 | -
Malonyl Coenzyme A-Acp Transacylase | acyl carrier protein + Malonyl-CoA <-> CoA + Malonyl-[acyl-carrier protein] | cytosol | 2.3.1.85 | 469603.3.peg.2007 | -
Acetyl Coenzyme A Acp Transacylase | acyl carrier protein + Acetyl-CoA <-> Acetyl-ACP + CoA | cytosol | 2.3.1.38 | 469603.3.peg.2005 and 469603.3.peg.2008 | -

Genes: 469603.3.peg.867, 469603.3.peg.2034, 469603.3.peg.2005, 469603.3.peg.2008, 469603.3.peg.2007

Subsystem: Fatty acid oxidation